Gut microbiome atlas model msp_1144c: Riboflavin metabolism
Organism: Bacteroidales bacterium M7 (metagenomic species pangenome msp_1144c)
10 reactions.
The model file names no subsystems; reactions are grouped by the subsystem or pathway that their identifiers have in BiGG, VMH, KEGG or MetaCyc, so a group may be only a fragment of its pathway.

- 3 H2O + GTP -> PPi + Formate + H+ + 2,5-Diamino-6-(5'-phosphoribosylamino)-4-pyrimidineone in the cytosol. GTP 7,8-8,9-dihydrolase (pyrophosphate-forming) (EC 3.5.4.25), no gene assigned.
- H2O + H+ + 2,5-Diamino-6-(5'-phosphoribosylamino)-4-pyrimidineone -> NH3 + 5-Amino-6--5-phosphoribosylaminouracil in the cytosol. 2,5-Diamino-6-hydroxy-4-(5-phosphoribosylamino)-pyrimidine (EC 3.5.4.26), no gene assigned.
- NADPH + H+ + 5-Amino-6--5-phosphoribosylaminouracil -> NADP + 5-Amino-6--5-phosphoribitylaminouracil in the cytosol. 5-amino-6-(5-phosphoribitylamino)uracil:NADP+ 1'-oxidoreductase (EC 1.1.1.193), no gene assigned.
- H2O + 5-Amino-6--5-phosphoribitylaminouracil -> Phosphate + H+ + 4--1-D-Ribitylamino-5-aminouracil in the cytosol. pyrimidine phosphatase (EC 3.1.3.-), no gene assigned.
- 4--1-D-Ribitylamino-5-aminouracil + 3-4-dihydroxy-2-butanone4-phosphate <-> 2 H2O + Phosphate + H+ + 6-7-Dimethyl-8--1-D-ribityllumazine in the cytosol. 6,7-Dimethyl-8-(1-D-ribityl)lumazine:6,7-dimethyl-8-(1-D-ribityl) (EC 2.5.1.9), no gene assigned.
- 2 6-7-Dimethyl-8--1-D-ribityllumazine -> Riboflavin + 4--1-D-Ribitylamino-5-aminouracil in the cytosol. 6,7-Dimethyl-8-(1-D-ribityl)lumazine:6,7-dimethyl-8-(1-D-ribityl) (EC 2.5.1.9), no gene assigned.
- ATP + Riboflavin -> ADP + FMN in the cytosol. ATP:riboflavin 5'-phosphotransferase (EC 2.7.1.26), no gene assigned.
- ATP + FMN -> PPi + FAD in the cytosol. ATP:FMN adenylyltransferase (EC 2.7.7.2), no gene assigned.
- H2O + FMN -> Phosphate + H+ + Riboflavin in the cytosol. Riboflavin-5-phosphate phosphohydrolase (acid optimum) (EC 3.1.3.2), no gene assigned.
- D-Ribulose5-phosphate -> Formate + H+ + 3-4-dihydroxy-2-butanone4-phosphate in the cytosol. 3,4-Dihydroxy-2-butanone 4-phosphate synthase (EC 4.1.99.12), no gene assigned.